AGORA2 Campylobacter coli 202 04: Xenobiotics metabolism
Organism: Campylobacter coli 202 04
21 reactions and 15 genes.

1. alcophosphamide:NAD+ oxidoreductase
   Aldophosphamide + proton + Nicotinamide adenine dinucleotide - reduced ⇌ Alcophosphamide + Nicotinamide adenine dinucleotide  (cytosol)
   Genes: CCO69_RS04310 or WP_002823269.1

2. 2-carboxybenzaldehyde dehydrogenase
   Water + Nicotinamide adenine dinucleotide + o-Formylbenzoic acid ⇌ 2 proton + Nicotinamide adenine dinucleotide - reduced + Phthalate  (cytosol)
   Genes: CCO69_RS02915 or WP_002783302.1

3. cyclohexane-1,2-dione acylhydrolase (decyclizing)
   6-Oxohexanoate + proton ⇌ Cyclohexan-1,2-dione + Water  (cytosol)
   Genes: WP_002779271.1

4. cis-3-Chloro-2-propene-1-ol:NAD+ oxidoreductase
   cis-3-Chloro-2-propene-1-ol + Nicotinamide adenine dinucleotide ⇌ cis-3-Chloroallyl aldehyde + proton + Nicotinamide adenine dinucleotide - reduced  (cytosol)
   Genes: WP_002823269.1 or CCO69_RS04310

5. 5-deoxy-5-fluorocytidine aminohydrolase
   5-Deoxy-5-fluorocytidine + Water + proton ⇌ 5-Deoxy-5-fluorouridine + Ammonium  (cytosol)
   Genes: CCO69_RS03635

6. formaldehyde:NAD+ oxidoreductase (mycothiol-formylating)
   formaldehyde + Mycothiol + Nicotinamide adenine dinucleotide ⇌ proton + Nicotinamide adenine dinucleotide - reduced + S-Formylmycothiol  (cytosol)
   Genes: CCO69_RS02915 or WP_002783302.1

7. 5-fluorouridine monophosphate:diphosphate phospho-alpha-D-ribosyl-transferase
   5-Fluorouracil + proton + 5-Phospho-alpha-D-ribose 1-diphosphate ⇌ 5-Fluorouridine monophosphate + Diphosphate  (cytosol)
   Genes: CCO69_RS04750 or purF [WP_002777919.1]

8. ATP:guanidinoethyyl-methyl-phosphate phosphotransferase
   ATP + Guanidinoethyl methyl phosphate ⇌ ADP + proton + N-Phosphoguanidinoethyl methyl phosphate  (cytosol)
   Genes: CCO69_RS08055

9. Trichloroethanol:NAD+ Oxidoreductase, EC 1.1.1.1
   Chloral Hydrate + proton + Nicotinamide adenine dinucleotide - reduced → Trichloroethanol + Water + Nicotinamide adenine dinucleotide  (cytosol)
   Genes: CCO69_RS04310 or WP_002823269.1

10. 4-Hydroxymethylsalicylaldehyde: NAD+ Oxidoreductase
   2-Hydroxy-4-hydroxymethyl-benzaldehyde + Water + Nicotinamide adenine dinucleotide ⇌ 4-Hydroxymethylsalicylate + 2 proton + Nicotinamide adenine dinucleotide - reduced  (cytosol)
   Genes: CCO69_RS02915 or WP_002783302.1

11. 1-Hydroxy-2-naphthaldehyde: NAD+ Oxidoreductase
   1-Hydroxy-2-naphthaldehyde + Water + Nicotinamide adenine dinucleotide ⇌ 1-Hydroxy-2-naphthoate + 2 proton + Nicotinamide adenine dinucleotide - reduced  (cytosol)
   Genes: WP_002783302.1 or CCO69_RS02915

12. 4-hydroxy-5-phenyltetrahydro-1,3-oxazin-2-one:NAD+ oxidoreductase
   4-Hydroxy-5-phenyltetrahydro-1,3-oxazin-2-one + Nicotinamide adenine dinucleotide ⇌ 5-Phenyl-1,3-oxazinane-2,4-dione + proton + Nicotinamide adenine dinucleotide - reduced  (cytosol)
   Genes: CCO69_RS04310 or WP_002823269.1

13. ATP:5-methyldeoxycytidine-5-phosphate phosphotransferase
   ATP + Deoxy-5-methylcytidylate ⇌ 5-Methyldeoxycytidine diphosphate + ADP  (cytosol)
   Genes: pyrH [WP_002776232.1]

14. 3-Methylsalicylaldehyde: NAD+ Oxidoreductase
   Water + 2-Hydroxy-3-methylbenzaldehyde + Nicotinamide adenine dinucleotide ⇌ 3-Methylsalicylate + 2 proton + Nicotinamide adenine dinucleotide - reduced  (cytosol)
   Genes: WP_002783302.1 or CCO69_RS02915

15. 1-Naphthaldehyde: NAD+ Oxidoreductase
   1-Naphthaldehyde + Water + Nicotinamide adenine dinucleotide ⇌ alpha-Naphthoic acid + 2 proton + Nicotinamide adenine dinucleotide - reduced  (cytosol)
   Genes: WP_002783302.1 or CCO69_RS02915

16. 2-Naphthaldehyde: NAD+ Oxidoreductase
   2-Naphthaldehyde + Water + Nicotinamide adenine dinucleotide ⇌ beta-Naphthoic acid + 2 proton + Nicotinamide adenine dinucleotide - reduced  (cytosol)
   Genes: CCO69_RS02915 or WP_002783302.1

17. Pentanamide amidohydrolase
   Water + Pentanamide ⇌ Valeric Acid + Ammonium  (cytosol)
   Genes: WP_002781024.1 or FOC43_RS08495 [WP_002790390.1]

18. 2-phenyl-1,3-propanediol monocarbamate:NAD+ oxidoreductase
   2-Phenyl-1,3-propanediol monocarbamate + Nicotinamide adenine dinucleotide ⇌ 3-Carbamoyl-2-phenylpropionaldehyde + proton + Nicotinamide adenine dinucleotide - reduced  (cytosol)
   Genes: CCO69_RS04310 or WP_002823269.1

19. trans-3-Chloro-2-propene-1-ol:NAD+ oxidoreductase
   Nicotinamide adenine dinucleotide + trans-3-Chloro-2-propene-1-ol ⇌ proton + Nicotinamide adenine dinucleotide - reduced + trans-3-Chloroallyl aldehyde  (cytosol)
   Genes: CCO69_RS04310 or WP_002823269.1

20. 6-thioinosine 5-monophosphate:NAD+ oxidoreductase
   6-Thioinosine 5-monophosphate + Water + Nicotinamide adenine dinucleotide ⇌ 6-Thioxanthine 5-monophosphate + proton + Nicotinamide adenine dinucleotide - reduced  (cytosol)
   Genes: WP_002822377.1

21. ATP:viomycin O-phosphotransferase
   ATP + Viomycin ⇌ ADP + proton + O-Phosphoviomycin  (cytosol)
   Genes: CCO69_RS00755 or WP_002823185.1